Pathway: Galactose metabolism - Rossellomorea sp. DA94
KEGG pathway rod00052
Organism: Rossellomorea sp. DA94 (Prokaryotes > Bacteria > Bacilli > Rossellomorea)
Derived from the reference map by orthology, which does not show that the pathway is active here.
Only part of this genome's gene assignments is listed here.
Class: Metabolism > Carbohydrate metabolism

[Galactose degradation, Leloir pathway, galactose => alpha-D-glucose-1P (module M00632, complete in this genome)]
(1) D-Galactose <=> alpha-D-Galactose (R10619, EC 5.1.3.3). Catalysed by aldose 1-epimerase: P8596_22160.
(2) alpha-D-Galactose => alpha-D-Galactose 1-phosphate. Reaction R01092.
(3) alpha-D-Galactose 1-phosphate + UDP-glucose <=> UDP-alpha-D-galactose + D-Glucose 1-phosphate. UDP-glucose + alpha-D-Galactose 1-phosphate <=> D-Glucose 1-phosphate + UDP-alpha-D-galactose (R00955, EC 2.7.7.12). Catalysed by UDPglucose--hexose-1-phosphate uridylyltransferase: galT (P8596_22165).
(4) UDP-alpha-D-galactose <=> UDP-glucose. UDP-glucose <=> UDP-alpha-D-galactose (R00291, EC 5.1.3.2). Catalysed by UDP-glucose 4-epimerase: P8596_22585.

[Further reactions]
  D-Tagatose 6-phosphate <=> D-Tagatose 1,6-bisphosphate. D-Tagatose 6-phosphate + ATP <=> D-Tagatose 1,6-bisphosphate + ADP (R03236, EC 2.7.1.11). Catalysed by 6-phosphofructokinase 1: pfkA (P8596_17220).
  D-Tagatose 6-phosphate <=> D-Tagatose 1,6-bisphosphate. CTP + D-Tagatose 6-phosphate <=> CDP + D-Tagatose 1,6-bisphosphate (R03237, EC 2.7.1.11). Catalysed by 6-phosphofructokinase 1: pfkA.
  D-Tagatose 6-phosphate <=> D-Tagatose 1,6-bisphosphate. UTP + D-Tagatose 6-phosphate <=> UDP + D-Tagatose 1,6-bisphosphate (R03238, EC 2.7.1.11). Catalysed by 6-phosphofructokinase 1: pfkA.
  D-Tagatose 6-phosphate <=> D-Tagatose 1,6-bisphosphate. ITP + D-Tagatose 6-phosphate <=> IDP + D-Tagatose 1,6-bisphosphate (R03239, EC 2.7.1.11). Catalysed by 6-phosphofructokinase 1: pfkA.
  alpha-D-Glucose <=> alpha-D-Glucose 6-phosphate. ATP + alpha-D-Glucose <=> ADP + alpha-D-Glucose 6-phosphate (R01786, EC 2.7.1.2). Catalysed by glucokinase: P8596_22280.
  Sucrose => D-Glucose + D-Fructose. Sucrose + H2O <=> D-Fructose + D-Glucose (R00801, EC 3.2.1.20). Catalysed by alpha-glucosidase: P8596_16065.
  D-Glucose 1-phosphate <=> UDP-glucose. UTP + D-Glucose 1-phosphate <=> Diphosphate + UDP-glucose (R00289, EC 2.7.7.9). Catalysed by UTP--glucose-1-phosphate uridylyltransferase: galU (P8596_01060), galU (P8596_21550), galU (P8596_22375).

[Modules complete in this genome]
  Galactose degradation, Leloir pathway, galactose => alpha-D-glucose-1P (M00632)
  UDP-Gal biosynthesis, Gal => UDP-Gal (M00554)
